AGORA2 Enterococcus faecalis T1: Propanoate metabolism
Organism: Enterococcus faecalis T1
9 reactions and 15 genes.

- 2-Hydroxybutyrate + NAD+ <-> 2-Oxobutanoate + H+ + NADH in the cytosol. 2-Hydroxybutyrate:NAD+ Oxidoreductase (EC 1.1.1.27), encoded by WP_002356251.1 or EFAG_RS11775 or EFAG_RS08540 or WP_002355458.1.
- 2-Oxobutanoate + CoA -> Formate + Propanoyl-CoA in the cytosol. 2-Oxobutanoate formate lyase (EC 2.3.1.54), encoded by EFAG_RS16745.
- phosphate + Propanoyl-CoA -> CoA + Propanoyl phosphate in the cytosol. Phosphate acetyltransferase (EC 2.3.1.8), encoded by EFAG_RS10015 or WP_002355836.1.
- ADP + Propanoyl phosphate <-> ATP + Propionate in the cytosol. Propionate kinase (EC 2.7.2.1), encoded by EFAG_RS14905 or WP_002357064.1.
- (S)-methylmalonyl-CoA(5-) + Pyruvate <-> Oxaloacetate + Propanoyl-CoA in the cytosol. S 2 Methyl 3 oxopropanoyl CoA pyruvate carboxyltransferase, encoded by EFAG_RS16245 or WP_002357411.1.
- Malonyl-CoA + Pyruvate <-> Acetyl-CoA + Oxaloacetate in the cytosol. Malonyl CoA pyruvate carboxytransferase, encoded by WP_002357411.1 or EFAG_RS16245.
- Acetoacetate + ATP + CoA -> Acetoacetyl-CoA + AMP + Diphosphate in the cytosol. Acetoacetyl Coenzyme A:Acetate Coa-Transferase (EC 6.2.1.16), encoded by EFAG_RS08105 and unknown gene.
- ATP + H+ + Isobutyrate, 2-Methylpropanoate <-> 2-Methylpropanoyl phosphate + ADP in the cytosol. ATP:branched-chain-fatty-acid 1-phosphotransferase, encoded by WP_002391510.1.
- CoA + 3-oxopropanoate + NADP+ <-> H+ + Malonyl-CoA + NADPH in the cytosol. 3-Oxopropanoate:NADP+ oxidoreductase (decarboxylating, CoA-acetylating), encoded by EFAG_RS18545 or WP_002381968.1.